Cardiolipin Biosynthesis CL(18:4(6Z,9Z,12Z,15Z)/18:2(9Z,12Z)/16:1(9Z)/18:0) (SMP0660441)

Organism: Rattus norvegicus
Category: Metabolite Pathway / Metabolic
Propagated by homology from SMP0219857

Summary
Cardiolipin (CL) is an important component of the inner mitochondrial membrane where it constitutes about 20% of the total lipid composition. It is essential for the optimal function of numerous enzymes that are involved in mitochondrial energy metabolism (Wikipedia). Cardiolipin biosynthesis occurs mainly in the mitochondria, but there also exists an alternative synthesis route for CDP-diacylglycerol that takes place in the endoplasmic reticulum. This second route may supplement this pathway. All membrane-localized enzymes are coloured dark green in the image. First, dihydroxyacetone phosphate (or glycerone phosphate) from glycolysis is used by the cytosolic enzyme glycerol-3-phosphate dehydrogenase [NAD(+)] to synthesize sn-glycerol 3-phosphate. Second, the mitochondrial outer membrane enzyme glycerol-3-phosphate acyltransferase esterifies an acyl-group to the sn-1 position of sn-glycerol 3-phosphate to form 1-acyl-sn-glycerol 3-phosphate (lysophosphatidic acid or LPA). Third, the enzyme 1-acyl-sn-glycerol-3-phosphate acyltransferase converts LPA into phosphatidic acid (PA or 1,2-diacyl-sn-glycerol 3-phosphate) by esterifying an acyl-group to the sn-2 position of the glycerol backbone. PA is then transferred to the inner mitochondrial membrane to continue cardiolipin synthesis. Fourth, magnesium-dependent phosphatidate cytidylyltransferase catalyzes the conversion of PA into CDP-diacylglycerol. Fifth, CDP-diacylglycerol--glycerol-3-phosphate 3-phosphatidyltransferase synthesizes phosphatidylglycerophosphate (PGP). Sixth, phosphatidylglycerophosphatase and protein-tyrosine phosphatase dephosphorylates PGP to form phosphatidylglycerol (PG). Last, cardiolipin synthase catalyzes the synthesis of cardiolipin by transferring a phosphatidyl group from a second CDP-diacylglycerol to PG. It requires a divalent metal cation cofactor.

References
PMID 15057822, PMID 22673903, PMID 15489334, PMID 15632090